Latilactobacillus_sakei_ELA214064_testmultiplegenomes (TheMEMOLab/SalmonMicrobialGenomeAtlas_SMGA): Plant polysaccharide degradation
Organism: Latilactobacillus sakei
4 reactions and 2 genes.

1. a-galactosidase (melibiose), EC 3.2.1.22
   H2O + Melibiose => D-Galactose + D-glucose  (cytosol)
   Genes: Latilactobacillus_sakei_ELA214064__testmultiplegenomes.RAST.CDS.1399

2. a-galactosidase (stachyose)
   H2O + Stachyose <=> D-Galactose + Raffinose  (cytosol)
   Genes: Latilactobacillus_sakei_ELA214064__testmultiplegenomes.RAST.CDS.1399

3. Raffinose galactohydrolase, EC 3.2.1, 3.2.1.22
   H2O + Raffinose => D-Galactose + Sucrose  (cytosol)
   Genes: Latilactobacillus_sakei_ELA214064__testmultiplegenomes.RAST.CDS.1399

4. sucrose hydrolyzing enzyme, EC 2.4.1.10, 2.4.1.4, 2.4.1.9
   H2O + Sucrose => D-Fructose + D-glucose  (cytosol)
   Genes: Latilactobacillus_sakei_ELA214064__testmultiplegenomes.RAST.CDS.1397

Genes: Latilactobacillus_sakei_ELA214064__testmultiplegenomes.RAST.CDS.1399, Latilactobacillus_sakei_ELA214064__testmultiplegenomes.RAST.CDS.1397